Thiamine metabolism in an organism or community that the file does not name
Subsystem of HepG2 (SysBioChalmers/EnzymeConstrained_humanModels), a genome-scale metabolic model of an organism or community that the file does not name. It holds 7 reactions and 6 genes.

reaction | equation | compartment | EC | gene rule | PMID
HMR_8744 | H2O + thiamin-PP => Pi + thiamin-P | mitochondria | - | - | -
HMR_4204 | ATP + thiamin => AMP + thiamin-PP | cytosol | 2.7.6.2 | TPK1 | -
HMR_4206 | ATP + thiamin-PP => ADP + thiamin-PPP | cytosol | 2.7.6.2 | TPK1 | -
HMR_4207 | H2O + thiamin-PPP => Pi + thiamin-PP | cytosol | 3.6.1.28 | THTPA | -
HMR_4208 | H2O + thiamin-PP => Pi + thiamin-P | cytosol | 3.6.1.15 | NTPCR | -
HMR_8748 | H2O + thiamin-P => Pi + thiamin | cytosol | - | - | -
HMR_8746 | pyruvate + thiamin-PP => 2-(alpha-hydroxyethyl)thiamine-diphosphate + CO2 | cytosol | 1.2.4.1 | PDHA1 or PDHA2 or PDHB | -

Genes: TPK1, THTPA, NTPCR, PDHA1, PDHA2, PDHB